Cardiolipin Biosynthesis CL(18:3(9Z,12Z,15Z)/18:3(9Z,12Z,15Z)/20:5(5Z,8Z,11Z,14Z,17Z)/20:5(5Z,8Z,11Z,14Z,17Z)) (SMP0086538, PW087557)

Organism: Caenorhabditis elegans
Category: Metabolite Pathway / Metabolic

Summary
Cardiolipin (CL) is an important component of the inner mitochondrial membrane where it constitutes about 20% of the total lipid composition. It is essential for the optimal function of numerous enzymes that are involved in mitochondrial energy metabolism (Wikipedia). Cardiolipin biosynthesis occurs mainly in the mitochondria, but there also exists an alternative synthesis route for CDP-diacylglycerol that takes place in the endoplasmic reticulum. This second route may supplement this pathway. All membrane-localized enzymes are coloured dark green in the image. First, dihydroxyacetone phosphate (or glycerone phosphate) from glycolysis is used by the cytosolic enzyme glycerol-3-phosphate dehydrogenase [NAD(+)] to synthesize sn-glycerol 3-phosphate. Second, the mitochondrial outer membrane enzyme glycerol-3-phosphate acyltransferase esterifies an acyl-group to the sn-1 position of sn-glycerol 3-phosphate to form 1-acyl-sn-glycerol 3-phosphate (lysophosphatidic acid or LPA). Third, the enzyme 1-acyl-sn-glycerol-3-phosphate acyltransferase converts LPA into phosphatidic acid (PA or 1,2-diacyl-sn-glycerol 3-phosphate) by esterifying an acyl-group to the sn-2 position of the glycerol backbone. PA is then transferred to the inner mitochondrial membrane to continue cardiolipin synthesis. Fourth, magnesium-dependent phosphatidate cytidylyltransferase catalyzes the conversion of PA into CDP-diacylglycerol. Fifth, CDP-diacylglycerol--glycerol-3-phosphate 3-phosphatidyltransferase synthesizes phosphatidylglycerophosphate (PGP). Sixth, phosphatidylglycerophosphatase and protein-tyrosine phosphatase dephosphorylates PGP to form phosphatidylglycerol (PG). Last, cardiolipin synthase catalyzes the synthesis of cardiolipin by transferring a phosphatidyl group from a second CDP-diacylglycerol to PG.

Steps
1. NADH + Dihydroxyacetone phosphate + Hydrogen Ion => NAD + Glycerol 3-phosphate; catalysed by Glycerol-3-phosphate dehydrogenase [NAD(+)], cytoplasmic (gpdh-2)
2. alpha-Linolenoyl-CoA + Glycerol 3-phosphate => Coenzyme A + LPA(18:3(9Z,12Z,15Z)/0:0); catalysed by Probable glycerol-3-phosphate acyltransferase, mitochondrial (acl-6)
3. alpha-Linolenoyl-CoA + LPA(18:3(9Z,12Z,15Z)/0:0) => Coenzyme A + PA(18:3(9Z,12Z,15Z)/18:3(9Z,12Z,15Z)); catalysed by Putative 1-acyl-sn-glycerol-3-phosphate acyltransferase acl-1 (acl-1)
4. Transport: PA(18:3(9Z,12Z,15Z)/18:3(9Z,12Z,15Z)) [Mitochondrial Outer Membrane] => PA(18:3(9Z,12Z,15Z)/18:3(9Z,12Z,15Z)) [Mitochondrial Inner Membrane]
5. Cytidine triphosphate + PA(18:3(9Z,12Z,15Z)/18:3(9Z,12Z,15Z)) => CDP-DG(18:3(9Z,12Z,15Z)/18:3(9Z,12Z,15Z)) + Pyrophosphate; catalysed by Phosphatidate cytidylyltransferase (cdgs-1); EC 2.7.7.41
6. CDP-DG(18:3(9Z,12Z,15Z)/18:3(9Z,12Z,15Z)) + Glycerol 3-phosphate => Cytidine monophosphate + PGP(18:3(9Z,12Z,15Z)/18:3(9Z,12Z,15Z)); catalysed by CDP-diacylglycerol--glycerol-3-phosphate 3-phosphatidyltransferase (pgs-1); EC 2.7.8.5
7. Water + PGP(18:3(9Z,12Z,15Z)/18:3(9Z,12Z,15Z)) => PG(18:3(9Z,12Z,15Z)/18:3(9Z,12Z,15Z)) + Phosphate; catalysed by Uncharacterized protein (F13D11.3)
8. PG(18:3(9Z,12Z,15Z)/18:3(9Z,12Z,15Z)) + CDP-DG(20:5(5Z,8Z,11Z,14Z,17Z)/20:5(5Z,8Z,11Z,14Z,17Z)) => Cytidine monophosphate + CL(18:3(9Z,12Z,15Z)/18:3(9Z,12Z,15Z)/20:5(5Z,8Z,11Z,14Z,17Z)/20:5(5Z,8Z,11Z,14Z,17Z)); catalysed by Probable cardiolipin synthase (CMP-forming) (crls-1)

Linked pathways
Glycolysis via Dihydroxyacetone phosphate

Proteins
Probable glycerol-3-phosphate dehydrogenase 2 (gpdh-2, P34517); Probable cardiolipin synthase (CMP-forming) (crls-1, O01916); Uncharacterized protein (F13D11.3, Q19388); CDP-diacylglycerol--glycerol-3-phosphate 3-phosphatidyltransferase (pgs-1, Q9BL79); Phosphatidate cytidylyltransferase (cdgs-1, P53439); Putative 1-acyl-sn-glycerol-3-phosphate acyltransferase acl-1 (acl-1, Q93841); Probable glycerol-3-phosphate acyltransferase, mitochondrial (acl-6, Q22949)

Metabolites
CDP-DG(18:3(9Z,12Z,15Z)/18:3(9Z,12Z,15Z)); CDP-DG(20:5(5Z,8Z,11Z,14Z,17Z)/20:5(5Z,8Z,11Z,14Z,17Z)); CL(18:3(9Z,12Z,15Z)/18:3(9Z,12Z,15Z)/20:5(5Z,8Z,11Z,14Z,17Z)/20:5(5Z,8Z,11Z,14Z,17Z)); Coenzyme A; Cytidine monophosphate; Cytidine triphosphate; Dihydroxyacetone phosphate; Glycerol 3-phosphate; Hydrogen Ion; LPA(18:3(9Z,12Z,15Z)/0:0); NAD; NADH; PA(18:3(9Z,12Z,15Z)/18:3(9Z,12Z,15Z)); PG(18:3(9Z,12Z,15Z)/18:3(9Z,12Z,15Z)); PGP(18:3(9Z,12Z,15Z)/18:3(9Z,12Z,15Z)); Phosphate; Pyrophosphate; Water; alpha-Linolenoyl-CoA

References
PMID 22409430, PMID 28978773, PMID 26121959, PMID 7906398, PMID 9851916, PMID 24449268